Cyanoamino acid metabolism in an organism or community that the file does not name
Subsystem of Model Exported from COBRA Toolbox (emilpaulitz/PCM), a genome-scale metabolic model of an organism or community that the file does not name. It holds 4 reactions.

reaction | equation | compartment | EC | gene rule | PMID
L-asparagine amidohydrolase | H2O, water + L-Asparagine → Aspartate + Ammonia | chloroplast | - | - | -
L-asparagine hydro-lyase (3-cyanoalanine-forming) | H2O, water + 3-Cyano-L-alanine → L-Asparagine | chloroplast | - | - | -
L-cysteine hydrogen-sulfide-lyase (adding HCN) | Cysteine + Hydrogen cyanide → H+, proton + 3-Cyano-L-alanine + Hydrosulfide | chloroplast | - | - | -
L-cysteine hydrogen-sulfide-lyase (adding HCN) (reversible) | H+, proton + 3-Cyano-L-alanine + Hydrosulfide → Cysteine + Hydrogen cyanide | chloroplast | - | - | -